Pathway: Nicotinate and nicotinamide metabolism - Paenibacillus sp. CAA11
KEGG pathway pacl00760
Organism: Paenibacillus sp. CAA11 (Prokaryotes > Bacteria > Bacilli > Paenibacillus)
Projected from a reference pathway through KEGG orthologs, so not all of it need apply to this organism.
Only part of this genome's gene assignments is listed here.
Class: Metabolism > Metabolism of cofactors and vitamins

## NAD biosynthesis, aspartate => quinolinate => NAD (module M00115, partly present)
(1) L-Aspartate => Iminoaspartate. L-Aspartate + Oxygen <=> Iminoaspartate + Hydrogen peroxide (R00481, EC 1.4.3.16). Catalysed by L-aspartate oxidase: nadB (DCC85_00300).
(2) Iminoaspartate => Quinolinate. Reaction R04292.
(3) Quinolinate => Nicotinate D-ribonucleotide. Nicotinate D-ribonucleotide + Diphosphate + CO2 <=> Quinolinate + 5-Phospho-alpha-D-ribose 1-diphosphate (R03348, EC 2.4.2.19). Catalysed by nicotinate-nucleotide pyrophosphorylase (carboxylating): nadC (DCC85_00305).
(4) Nicotinate D-ribonucleotide <=> Deamino-NAD+. ATP + Nicotinate D-ribonucleotide <=> Diphosphate + Deamino-NAD+ (R03005, EC 2.7.7.18). Catalysed by nicotinate-nucleotide adenylyltransferase: nadD (DCC85_15365).
(5) Deamino-NAD+ => NAD+. Reaction R00189 or R00257.

## Further reactions
Nicotinate D-ribonucleoside <=> Nicotinate. Nicotinate D-ribonucleoside + Orthophosphate <=> Nicotinate + alpha-D-Ribose 1-phosphate + H+ (R02295, EC 2.4.2.1). Catalysed by purine-nucleoside phosphorylase: deoD (DCC85_05430).
Nicotinamide D-ribonucleotide <=> NAD+. ATP + Nicotinamide D-ribonucleotide <=> Diphosphate + NAD+ (R00137, EC 2.7.7.18). Catalysed by nicotinate-nucleotide adenylyltransferase: nadD.
Nicotinamide-beta-riboside <=> Nicotinamide. Nicotinamide-beta-riboside + Orthophosphate <=> Nicotinamide + alpha-D-Ribose 1-phosphate (R02294, EC 2.4.2.1). Catalysed by purine-nucleoside phosphorylase: deoD.
